C4GEM_v3 (hageman/DigiGEM): Arginine and proline metabolism
Organism: an organism or community that the file does not name
27 reactions.

- H2O -> L-Proline in the cytosol. proline iminopeptidase (EC 3.4.11.5), no gene assigned.
- L-Proline + NAD+ <-> (S)-1-Pyrroline-5-carboxylate + H+ + NADH in the cytosol. pyrroline-5-carboxylate reductase (EC 1.5.1.2), no gene assigned.
- L-Glutamate 5-semialdehyde <-> (S)-1-Pyrroline-5-carboxylate in the cytosol. non enzymatic reaction, no gene assigned.
- 2-Oxoglutarate + L-Proline + Oxygen -> CO2 + Succinate + trans-4-Hydroxy-L-proline in the cytosol. oxidoreductase, 2OG-Fe(II) oxygenase family protein (EC 1.14.11.2), no gene assigned.
- ATP + L-Proline + tRNA(Pro) -> AMP + L-Prolyl-tRNA(Pro) + Pyrophosphate in the cytosol. tRNA synthetase class II (G, H, P and S) family protein (EC 6.1.1.15), no gene assigned.
- 2 ATP + CO2 + H2O + NH3 <-> 2 ADP + Carbamoyl phosphate + Orthophosphate in the cytosol. Carbon-dioxide:ammonia ligase (EC 6.3.4.16), no gene assigned.
- Carbamoyl phosphate + L-Ornithine <-> L-Citrulline + Orthophosphate in the cytosol. ornithine carbamoyltransferase, chloroplast / ornithine transcarbamylase / OTCase (OTC) (EC 2.1.3.3), no gene assigned.
- ATP + L-Aspartate + L-Citrulline <-> AMP + N-(L-Arginino)succinate + Pyrophosphate in the cytosol. arginosuccinate synthase family (EC 6.3.4.5), no gene assigned.
- N-(L-Arginino)succinate <-> Fumarate + L-Arginine in the cytosol. argininosuccinate lyase (AtArgH) (EC 4.3.2.1), no gene assigned.
- H2O + L-Arginine <-> L-Ornithine + Urea in the cytosol. arginase, putative (EC 3.5.3.1), no gene assigned.
- 2-Oxoglutarate + L-Ornithine <-> L-Glutamate 5-semialdehyde + L-Glutamate in the cytosol. ornithine--oxo-acid aminotransferase (ornithine aminotransferase/ornithine ketoacid aminotransferase), putative, no gene assigned.
- H2O + L-Glutamate + NAD+ <-> 2-Oxoglutarate + H+ + NADH + NH3 in the cytosol. glutamate dehydrogenase, putative (EC 1.4.1.3), no gene assigned.
- 2-Oxoglutarate + L-erythro-4-Hydroxyglutamate -> D-4-Hydroxy-2-oxoglutarate + L-Glutamate in the cytosol. aspartate aminotransferase, cytoplasmic isozyme 2 / transaminase A (ASP4), no gene assigned.
- H2O + L-Glutamate 5-semialdehyde + NAD+ <-> H+ + L-Glutamate + NADH in the cytosol. L-Glutamate 5-semialdehyde:NAD+ oxidoreductase, no gene assigned.
- L-Arginine -> Agmatine + CO2 in the cytosol. arginine decarboxylase 1 (SPE1) (ARGDC) (EC 4.1.1.19), no gene assigned.
- ATP + L-Arginine + tRNA(Arg) <-> AMP + L-Arginyl-tRNA(Arg) + Pyrophosphate in the cytosol. arginyl-tRNA synthetase, putative / arginine--tRNA ligase, putative, no gene assigned.
- 2 ATP + CO2 + H2O + NH3 <-> 2 ADP + Carbamoyl phosphate + Orthophosphate in the plastid. Carbon-dioxide:ammonia ligase (EC 6.3.4.16), no gene assigned.
- Carbamoyl phosphate + L-Ornithine <-> L-Citrulline + Orthophosphate in the plastid. ornithine carbamoyltransferase, chloroplast / ornithine transcarbamylase / OTCase (OTC) (EC 2.1.3.3), no gene assigned.
- S-Adenosyl-L-methionine -> CO2 + S-Adenosylmethioninamine in the cytosol. adenosylmethionine decarboxylase family protein (EC 4.1.1.50), no gene assigned.
- Putrescine + S-Adenosylmethioninamine -> 5'-Methylthioadenosine + Spermidine in the cytosol. spermidine synthase 1 (SPDSYN1) / putrescine aminopropyltransferase 1 (EC 2.5.1.16), no gene assigned.
- H2O + L-Glutamate + NAD+ <-> 2-Oxoglutarate + H+ + NADH + NH3 in the mitochondrion. glutamate dehydrogenase, putative, mitochondrial (EC 1.4.1.4), no gene assigned.
- H2O + Oxygen + Putrescine <-> 4-Aminobutanal + H2O2 + NH3 in the cytosol. copper amine oxidase, putative, no gene assigned.
- 4-Aminobutanal + H2O + NADP+ -> 4-Aminobutanoate + NADPH in the cytosol. aldehyde dehydrogenase, mitochondrial (ALDH3) (EC 1.2.1.3), no gene assigned.
- Carbamoyl phosphate + L-Ornithine <-> L-Citrulline + Orthophosphate in the mitochondrion. ornithine carbamoyltransferase, chloroplast / ornithine transcarbamylase / OTCase (OTC) (EC 2.1.3.3), no gene assigned.
- H+ + L-1-Pyrroline-3-hydroxy-5-carboxylate + NADH -> NAD+ + trans-4-Hydroxy-L-proline in the cytosol. pyrroline-5-carboxylate reductase (EC 1.5.1.2), no gene assigned.
- 4-Guanidinobutanal + CO2 <-> 2-Oxoarginine in the cytosol. 2,3-biphosphoglycerate-independent phosphoglycerate mutase family protein / phosphoglyceromutase family protein (EC 4.1.1.-), no gene assigned.
- H2O + N4-Acetylaminobutanal + NAD+ -> 4-Acetamidobutanoate + H+ + NADH in the cytosol. aldehyde dehydrogenase, mitochondrial (ALDH3) (EC 1.2.1.3), no gene assigned.